One subsystem of 246787.0 (lanl/friendlyNets), a genome-scale metabolic model of Bacteroides cellulosilyticus: 11 reactions and 22 genes.
The model file names no subsystems; reactions are grouped by the subsystem or pathway that their identifiers have in BiGG, VMH, KEGG or MetaCyc, so a group may be only a fragment of its pathway.

1. ATP:D-tagatose-6-phosphate 1-phosphotransferase, EC 2.7.1.11, 2.7.1.144, 2.7.1.56
   D-Tagatose 6-phosphate + ATP => D-Tagatose 1,6-biphosphate + ADP + H+  (cytosol)
   Genes: QUT89234.1 or QUT90091.1

2. UDPglucose 4-epimerase, EC 5.1.3.2
   UDP-glucose <=> UDP-galactose  (cytosol)
   Genes: QUT90747.1 or QUT88149.1 or QUT91087.1 or QUT88156.1 or QUT93469.1 or QUT90912.1

3. UDP-D-galactopyranose furanomutase, EC 5.4.99.9
   UDP-galactose <=> UDP-D-galacto-1,4-furanose  (cytosol)
   Genes: QUT91151.1 or QUT93411.1

4. N-Acetyl-D-galactosamine 6-phosphate amidohydrolase, EC 3.5.1.25
   N-Acetyl-D-galactosamine 6-phosphate + H2O <=> D-Galactosamine 6-phosphate + Acetate  (cytosol)
   Genes: QUT88321.1

5. a-galactosidase (stachyose), EC 3.2.1.22
   Stachyose + H2O => Galactose + Melitose  (cytosol)
   Genes: QUT91210.1 or QUT90877.1 or QUT88903.1 or QUT88905.1 or QUT88730.1 or QUT90297.1 or QUT88302.1 or QUT90419.1 or QUT88731.1

6. melibiose galactohydrolase, EC 3.2.1.22
   Melibiose + H2O <=> D-Glucose + Galactose  (cytosol)
   Genes: QUT91210.1 or QUT90877.1 or QUT88903.1 or QUT88905.1 or QUT88730.1 or QUT90297.1 or QUT88302.1 or QUT90419.1 or QUT88731.1

7. ATP:D-galactose 1-phosphotransferase, EC 2.7.1.6
   ATP + Galactose => D-Galactose 1-phosphate + ADP + H+  (cytosol)
   Genes: QUT90801.1

8. UTP:alpha-D-galactose-1-phosphate uridylyltransferase, EC 2.7.7.10
   UTP + D-Galactose 1-phosphate => PPi + UDP-galactose  (cytosol)

9. Raffinose galactohydrolase, EC 3.2.1.22
   Melitose + H2O => Sucrose + Galactose  (cytosol)
   Genes: QUT91210.1 or QUT90877.1 or QUT88903.1 or QUT88905.1 or QUT88730.1 or QUT90297.1 or QUT88302.1 or QUT90419.1 or QUT88731.1

10. sucrose glucohydrolase, EC 3.2.1.10, 3.2.1.20, 3.2.1.48
   Sucrose + H2O => D-Glucose + D-Fructose  (cytosol)
   Genes: QUT90286.1

11. rxn03838, EC 3.2.1.22
   Manninotriose + H2O => Galactose + Melibiose  (cytosol)
   Genes: QUT91210.1 or QUT90877.1 or QUT88903.1 or QUT88905.1 or QUT88730.1 or QUT90297.1 or QUT88302.1 or QUT90419.1 or QUT88731.1

Subsystem: Galactose metabolism